One subsystem of Lactobacillus gasseri strain 494_LGAS (Tjmoutinho/Lactobacillus), a genome-scale metabolic model of Lactobacillus gasseri: 4 reactions and 5 genes.
The model file names no subsystems; reactions are grouped by the subsystem or pathway that their identifiers have in BiGG, VMH, KEGG or MetaCyc, so a group may be only a fragment of its pathway.

- H+ + L-Tyrosine → CO2 + Tyramine in the cytosol. L-tyrosine carboxy-lyase (tyramine-forming) (EC 4.1.1.25, 4.1.1.28), encoded by 1596__SBML_DOT!SBML_DOT__peg_._1159 or 1596__SBML_DOT!SBML_DOT__peg_._905.
- H+ + L-Dopa ⇌ CO2 + Dopamine in the cytosol. 3,4-Dihydroxy-L-phenylalanine carboxy-lyase (EC 4.1.1.25, 4.1.1.28), encoded by 1596__SBML_DOT!SBML_DOT__peg_._1159 or 1596__SBML_DOT!SBML_DOT__peg_._905.
- O2 + 2 p-hydroxyphenylpyruvate ⇌ 2 CO2 + 2 4-Hydroxyphenylacetate in the cytosol. 4-Hydroxyphenylpyruvate:oxygen oxidoreductase (decarboxylating) (EC 1.2.3.13), encoded by 1596__SBML_DOT!SBML_DOT__peg_._974.
- NAD + 3,4-Dihydroxyphenylethyleneglycol ⇌ NADH + H+ + 3,4-Dihydroxymandelaldehyde in the cytosol. 3,4-Dihydroxyphenylethyleneglycol:NAD+ oxidoreductase (EC 1.1.1.1), encoded by 1596__SBML_DOT!SBML_DOT__peg_._401 or 1596__SBML_DOT!SBML_DOT__peg_._804.

Subsystem: Tyrosine metabolism